Glycolysis / Gluconeogenesis - Bacillus sp. RZ2MS9
KEGG pathway bacr00010
Organism: Bacillus sp. RZ2MS9 (Prokaryotes > Bacteria > Bacilli > Bacillus)
Derived from the reference map by orthology, which does not show that the pathway is active here.
Only part of this genome's gene assignments is listed here.
Class: Metabolism > Carbohydrate metabolism

[Reactions]
- D-Fructose 6-phosphate => D-Fructose 1,6-bisphosphate. ATP + D-Fructose 6-phosphate <=> ADP + D-Fructose 1,6-bisphosphate (R00756, EC 2.7.1.11). Catalysed by 6-phosphofructokinase 1: pfkA (BHV55_22970).
- D-Glyceraldehyde 3-phosphate <=> 3-Phospho-D-glyceroyl phosphate. D-Glyceraldehyde 3-phosphate + Orthophosphate + NAD+ <=> 3-Phospho-D-glyceroyl phosphate + NADH + H+ (R01061, EC 1.2.1.12). Catalysed by glyceraldehyde 3-phosphate dehydrogenase (phosphorylating): gap (BHV55_25510).
- Oxaloacetate => Phosphoenolpyruvate. ATP + Oxaloacetate <=> ADP + Phosphoenolpyruvate + CO2 (R00341, EC 4.1.1.49). Catalysed by phosphoenolpyruvate carboxykinase (ATP): pckA (BHV55_23805).
- D-Fructose 1,6-bisphosphate => D-Fructose 6-phosphate. D-Fructose 1,6-bisphosphate + H2O <=> D-Fructose 6-phosphate + Orthophosphate (R00762, EC 3.1.3.11). Catalysed by fructose-1,6-bisphosphatase II: glpX (BHV55_24805), glpX (BHV55_26560).
- Pyruvate + Thiamin diphosphate => 2-(alpha-Hydroxyethyl)thiamine diphosphate. Pyruvate + Thiamin diphosphate <=> 2-(alpha-Hydroxyethyl)thiamine diphosphate + CO2 (R00014, EC 1.2.4.1). Catalysed by pyruvate dehydrogenase E1 component subunit beta: pdhB (BHV55_19910).
- 2-(alpha-Hydroxyethyl)thiamine diphosphate + Enzyme N6-(lipoyl)lysine <=> [Dihydrolipoyllysine-residue acetyltransferase] S-acetyldihydrolipoyllysine + Thiamin diphosphate (R03270, EC 1.2.4.1). Catalysed by pyruvate dehydrogenase E1 component subunit beta: pdhB.
- Enzyme N6-(dihydrolipoyl)lysine <=> Enzyme N6-(lipoyl)lysine. Enzyme N6-(dihydrolipoyl)lysine + NAD+ <=> Enzyme N6-(lipoyl)lysine + NADH + H+ (R07618, EC 1.8.1.4). Catalysed by dihydrolipoyl dehydrogenase: lpdA (BHV55_19900), lpdA (BHV55_20880).
- (S)-Lactate <=> Pyruvate. (S)-Lactate + NAD+ <=> Pyruvate + NADH + H+ (R00703, EC 1.1.1.27). Catalysed by L-lactate dehydrogenase: BHV55_09710.
- Ethanol <=> Acetaldehyde. Ethanol + NAD+ <=> Acetaldehyde + NADH + H+ (R00754, EC 1.1.1.1). Catalysed by acetaldehyde dehydrogenase / alcohol dehydrogenase: adhE (BHV55_21900).
- D-Glucose => alpha-D-Glucose 6-phosphate. Protein N(pi)-phospho-L-histidine + D-Glucose <=> Protein histidine + alpha-D-Glucose 6-phosphate (R02738, EC 2.7.1.199). Catalysed by glucose PTS system EIICBA or EIICB component: ptsG (BHV55_20315).
- Salicin 6-phosphate => beta-D-Glucose 6-phosphate. Salicin 6-phosphate + H2O <=> Salicyl alcohol + beta-D-Glucose 6-phosphate (R05134, EC 3.2.1.86). Catalysed by 6-phospho-beta-glucosidase: celF (BHV55_25895).
- Arbutin 6-phosphate => beta-D-Glucose 6-phosphate. Arbutin 6-phosphate + H2O <=> Hydroquinone + beta-D-Glucose 6-phosphate (R05133, EC 3.2.1.86). Catalysed by 6-phospho-beta-glucosidase: celF.
